1490.0 (lanl/friendlyNets): Porphyrin and chlorophyll metabolism
Organism: Paraclostridium bifermentans
34 reactions and 28 genes.
The model file names no subsystems; reactions are grouped by the subsystem or pathway that their identifiers have in BiGG, VMH, KEGG or MetaCyc, so a group may be only a fragment of its pathway.

reaction | equation | compartment | EC | gene rule | PMID
rxn03535_c0: ATP:cob(I)yrinic acid-a,c-diamide Cobeta-adenosyltransferase | Cob(I)yrinate diamide + ATP + H+ → Triphosphate + Adenosyl cobyrinate diamide | cytosol | 2.5.1.17 | WP_035113829.1 | -
rxn03540_c0: adenosylcobyric acid synthase (glutamine-hydrolysing) | 4 H2O + 4 ATP + 4 L-Glutamine + Adenosyl cobyrinate diamide → 4 ADP + 4 Phosphate + 4 L-Glutamate + 4 H+ + Adenosylcobyric acid | cytosol | 6.3.5.10 | WP_150886854.1 | -
rxn06937_c0: L-Glutamate:tRNA(Glu) ligase (AMP-forming) | tRNA-Glu + ATP + L-Glutamate → L-Glutamyl-tRNA-Glu + PPi + AMP + H+ | cytosol | 6.1.1.17, 6.1.1.24 | WP_021428182.1 | -
rxn06591_c0: L-glutamate-semialdehyde: NADP+ oxidoreductase(L-glutamyl-tRNA(Glu)-forming) | NADPH + H+ + L-Glutamyl-tRNA-Glu ⇌ NADP + L-Glutamate1-semialdehyde + tRNA-Glu | cytosol | 1.2.1.70 | WP_150886866.1 | -
rxn01629_c0: (S)-4-Amino-5-oxopentanoate 4,5-aminomutase | 5-Aminolevulinate ⇌ L-Glutamate1-semialdehyde | cytosol | 5.4.3.8 | hemL | -
rxn04384_c0: adenosylcobyric acid:(R)-1-aminopropan-2-yl phosphate ligase | (R)-1-Aminopropan-2-yl phosphate + Adenosylcobyric acid + ATP → Adenosyl cobinamide phosphate + ADP + Phosphate + H+ | cytosol | 6.3.1.10 | WP_150886856.1 | -
rxn03537_c0: Adenosyl cobinamide phosphate guanyltransferase | GTP + Adenosyl cobinamide phosphate → Adenosylcobinamide-GDP + PPi + H+ | cytosol | 2.7.7.62 | WP_021428139.1 | -
rxn03538_c0: Adenosylcobalamin 5'-phosphate synthase | alpha-Ribazole + Adenosylcobinamide-GDP ⇌ Calomide + H+ + GMP | cytosol | 2.7.8.26 | WP_150886852.1 | -
rxn05054_c0: adenosylcobyric acid:(R)-1-aminopropan-2-ol ligase (ADP-forming) | 1-Aminopropan-2-ol + ATP + Adenosylcobyric acid → ADP + Phosphate + H+ + Adenosyl cobinamide | cytosol | 6.3.1.10 | WP_150886856.1 | -
rxn03536_c0: Adenosyl cobinamide kinase | Adenosyl cobinamide + ATP → ADP + H+ + Adenosyl cobinamide phosphate | cytosol | 2.7.1.156 | WP_021428139.1 | -
rxn04413_c0: rxn04413 | GTP + Adenosyl cobinamide → GDP + H+ + Adenosyl cobinamide phosphate | cytosol | 2.7.1.156 | WP_021428139.1 | -
rxn00029_c0: 5-aminolevulinate hydro-lyase (adding 5-aminolevulinate and cyclizing; porphobilinogen-forming) | 2 5-Aminolevulinate → 2 H2O + H+ + Porphobilinogen | cytosol | 4.2.1.24 | WP_021428150.1 | -
rxn00060_c0: porphobilinogen:(4-[2-carboxyethyl]-3-[carboxymethyl]pyrrol-2-yl)methyltransferase (hydrolysing) | 4 Porphobilinogen + H2O → Hydroxymethylbilane + 4 NH3 | cytosol | 2.5.1.61, 4.3.1.8 | WP_150845208.1 | -
rxn02264_c0: Hydroxymethylbilane hydro-lyase(cyclizing) | Hydroxymethylbilane ⇌ UroporphyrinogenIII + H2O | cytosol | 4.2.1.75 | WP_021428149.1 or WP_229925322.1 | -
rxn02774_c0: S-Adenosyl-L-methionine:uroporphyrin-III C-methyltransferase | Precorrin 2 + NAD ⇌ Sirohydrochlorin + NADH + 2 H+ | cytosol | 1.3.1.76 | WP_150886868.1 | -
rxn04045_c0: sirohydrochlorin cobalt-lyase | Co2+ + Sirohydrochlorin ⇌ Cobalt-precorrin 2 + 2 H+ | cytosol | 4.99.1.3 | WP_150886865.1 | -
rxn14270_c0: S-adenosyl-L-methionine:cobalt-factor-II C20-methyltransferase | S-Adenosyl-L-methionine + Cobalt-precorrin 2 ⇌ Cobalt-factor III + S-Adenosyl-homocysteine + H+ | cytosol | 2.1.1.151 | WP_021428161.1 | -
rxn04048_c0: cobalt-precorrin-4 methyltransferase | S-Adenosyl-L-methionine + Cobalt-precorrin 4 ⇌ S-Adenosyl-homocysteine + Cobalt-precorrin 5 + H+ | cytosol | 2.1.1.133 | WP_021428138.1 | -
rxn07587_c0: S-adenosyl-L-methionine:cobalt-precorrin-5B (C1)-methyltransferase | S-Adenosyl-L-methionine + Cobalt-precorrin 5B ⇌ Cobalt-precorrin 6 + S-Adenosyl-homocysteine + H+ | cytosol | 2.1.1.195 | WP_021428152.1 | -
rxn04047_c0: precorrin-3B C17-methyltransferase | Cobalt-precorrin 3 + S-Adenosyl-L-methionine ⇌ S-Adenosyl-homocysteine + Cobalt-precorrin 4 | cytosol | 2.1.1.131 | WP_021428151.1 | -
rxn07588_c0: rxn07588 | Cobalt-precorrin 6B + S-Adenosyl-L-methionine ⇌ S-Adenosyl-homocysteine + H+ + Cobalt-precorrin 7 | cytosol | 2.1.1.-, 2.1.1.132 | WP_150886858.1 | -
rxn39860_c0: S-adenosyl-L-methionine:cobalt-precorrin-7 C5-methyltransferase | S-Adenosyl-L-methionine + Cobalt-precorrin 7 ⇌ S-Adenosyl-homocysteine + H+ + Cobalt-precorrin 8 | cytosol | 2.1.1.289 | WP_021428146.1 | -
rxn04052_c0: precorrin-8X methylmutase | Cobalt-precorrin 8 + 2 H+ ⇌ Cobyrinate | cytosol | 5.4.1.2, 5.4.99.60 | WP_025162093.1 | -
rxn06979_c0: cobyrinate:L-glutamine amido-ligase (ADP-forming) | 2 H2O + 2 ATP + 2 L-Glutamine + Cobyrinate → Cob(II)yrinate diamide + 2 ADP + 2 Phosphate + 2 L-Glutamate + 2 H+ | cytosol | 6.3.5.11 | WP_150886855.1 | -
rxn07589_c0: S-adenosyl-L-methionine:precorrin-7 C15-methyltransferase (C-12-decarboxylating) | Cobalt-precorrin 7 + S-Adenosyl-L-methionine → CO2 + S-Adenosyl-homocysteine + Cobalt-precorrin 8 | cytosol | 2.1.1.196 | WP_021428146.1 | -
rxn04050_c0: precorrin-6A reductase | NADPH + H+ + Cobalt-precorrin 6 ⇌ NADP + Cobalt-precorrin 6B | cytosol | 1.3.1.54 | WP_150886864.1 or WP_150886859.1 | -
rxn07586_c0: cobalt-precorrin 5A acylhydrolase | H2O + Cobalt-precorrin 5 ⇌ Cobalt-precorrin 5B + Acetaldehyde | cytosol | 3.7.1.12 | WP_229925283.1 | -
rxn02056_c0: S-Adenosyl-L-methionine:uroporphyrin-III C-methyltransferase | Sirohydrochlorin + Fe2+ → 2 H+ + Siroheme | cytosol | 4.99.1.4 | - | -
rxn05029_c0: ATP:cobinamide Cobeta-adenosyltransferase | Cobinamide + ATP + H+ → Triphosphate + Adenosyl cobinamide | cytosol | 2.5.1.17 | WP_035113829.1 or WP_035113829.1 | -
rxn01084_c0: ATP:cob(I)alamin Co-beta-adenosyltransferase | ATP + Cbl → Calomide + Triphosphate | cytosol | 2.5.1.17 | WP_035113829.1 | -
rxn04386_c0: ATP:L-threonine O-phosphotransferase | ATP + L-Threonine → ADP + H+ + L-Threonine phosphate | cytosol | 2.7.1.-, 2.7.1.177 | WP_021428160.1 | -
rxn04385_c0: L-threonine-O-3-phosphate carboxy-lyase | L-Threonine phosphate + H+ → CO2 + (R)-1-Aminopropan-2-yl phosphate | cytosol | 4.1.1.81 | WP_150886857.1 | -
rxn02897_c0: Nicotinate-nucleotide:dimethylbenzimidazole phospho-D-ribosyltransferase | Dimethylbenzimidazole + Nicotinate ribonucleotide ⇌ alpha-Ribazole 5'-phosphate + H+ + Niacin | cytosol | 2.4.2.21 | WP_229925346.1 | -
rxn03150_c0: alpha-ribazole 5-phosphate phosphatase | H2O + alpha-Ribazole 5'-phosphate → Phosphate + alpha-Ribazole | cytosol | 3.1.3.73 | - | -

Genes: WP_021428138.1, WP_150886856.1, WP_150845208.1, WP_021428149.1, WP_229925322.1, WP_035113829.1, WP_021428182.1, WP_021428150.1, WP_150886868.1, WP_150886857.1, WP_021428139.1, hemL, WP_150886854.1, WP_025162093.1, WP_229925283.1, WP_150886865.1, WP_021428152.1, WP_150886852.1, WP_150886855.1, WP_021428160.1, WP_229925346.1, WP_021428151.1, WP_021428146.1, WP_150886866.1, WP_150886858.1, WP_150886864.1, WP_150886859.1, WP_021428161.1